# Biosynthesis of secondary metabolites - Chromobacterium violaceum (part 1 of 3)
KEGG pathway cvi01110
Organism: Chromobacterium violaceum (Prokaryotes > Bacteria > Betaproteobacteria > Chromobacterium)
The steps and any description are KEGG's general ones. This genome's genes are matched to them by orthology.
Class: Organism

[Heme biosynthesis, plants and bacteria, glutamate => heme (module M00121, complete in this genome)]
(1) L-Glutamate <=> L-Glutamyl-tRNA(Glu). tRNA(Glu) + L-Glutamate + ATP <=> L-Glutamyl-tRNA(Glu) + Diphosphate + AMP (R05578, EC 6.1.1.17). Catalysed by glutamyl-tRNA synthetase: gltX (CV_1937).
(2) L-Glutamyl-tRNA(Glu) <=> (S)-4-Amino-5-oxopentanoate. L-Glutamyl-tRNA(Glu) + NADPH + H+ <=> (S)-4-Amino-5-oxopentanoate + tRNA(Glu) + NADP+ (R04109, EC 1.2.1.70). Catalysed by glutamyl-tRNA reductase: hemA (CV_0079).
(3) (S)-4-Amino-5-oxopentanoate <=> 5-Aminolevulinate. 5-Aminolevulinate <=> (S)-4-Amino-5-oxopentanoate (R02272, EC 5.4.3.8). Catalysed by glutamate-1-semialdehyde 2,1-aminomutase: hemL (CV_0067), CV_2819.
(4) 5-Aminolevulinate <=> Porphobilinogen. 2 5-Aminolevulinate <=> Porphobilinogen + 2 H2O (R00036, EC 4.2.1.24). Catalysed by porphobilinogen synthase: hemB (CV_1648).
(5) Porphobilinogen <=> Hydroxymethylbilane. 4 Porphobilinogen + H2O <=> Hydroxymethylbilane + 4 Ammonia (R00084, EC 2.5.1.61). Catalysed by hydroxymethylbilane synthase: hemC (CV_0054).
(6) Hydroxymethylbilane <=> Uroporphyrinogen III. Hydroxymethylbilane <=> Uroporphyrinogen III + H2O (R03165, EC 4.2.1.75). Catalysed by uroporphyrinogen-III synthase: hemD (CV_0052).
(7) Uroporphyrinogen III <=> Coproporphyrinogen III. Uroporphyrinogen III <=> Coproporphyrinogen III + 4 CO2 (R03197, EC 4.1.1.37). Catalysed by uroporphyrinogen decarboxylase: hemE (CV_1122).
(8) Coproporphyrinogen III <=> Protoporphyrinogen IX. Coproporphyrinogen III + Oxygen <=> Protoporphyrinogen IX + 2 CO2 + 2 H2O (R03220, EC 1.3.3.3). Catalysed by coproporphyrinogen III oxidase: hemF (CV_0757). Alternatively: Coproporphyrinogen III + 2 S-Adenosyl-L-methionine <=> Protoporphyrinogen IX + 2 CO2 + 2 L-Methionine + 2 5'-Deoxyadenosine (R06895, EC 1.3.98.3). Catalysed by oxygen-independent coproporphyrinogen III oxidase: hemN (CV_3648).
(9) Protoporphyrinogen IX => Protoporphyrin. Protoporphyrinogen IX + 3 Oxygen <=> Protoporphyrin + 3 Hydrogen peroxide (R03222, EC 1.3.3.4). Catalysed by protoporphyrinogen/coproporphyrinogen III oxidase: hemG (CV_1653). Alternatively: Protoporphyrinogen IX + 3 Acceptor <=> Protoporphyrin + 3 Reduced acceptor (R12605, EC 1.3.99.-). Catalysed by protoporphyrinogen IX oxidase: CV_0155.
(10) Protoporphyrin <=> Heme. Protoporphyrin + Fe2+ <=> Heme + 2 H+ (R00310, EC 4.98.1.1). Catalysed by protoporphyrin/coproporphyrin ferrochelatase: hemH (CV_2480).

[Valine/isoleucine biosynthesis, pyruvate => valine / 2-oxobutanoate => isoleucine (module M00019, complete in this genome)]
(1) Pyruvate <=> (S)-2-Acetolactate. (S)-2-Acetolactate + CO2 <=> 2 Pyruvate (R00226, EC 2.2.1.6). Catalysed by acetolactate synthase I/II/III large subunit: ilvI (CV_0586), ilvB (CV_3889); acetolactate synthase I/III small subunit: ilvH (CV_0587).
(2) (S)-2-Acetolactate <=> 3-Hydroxy-3-methyl-2-oxobutanoic acid (R05071, EC 1.1.1.86). Catalysed by ketol-acid reductoisomerase: ilvC (CV_0588).
(3) 3-Hydroxy-3-methyl-2-oxobutanoic acid <=> (R)-2,3-Dihydroxy-3-methylbutanoate. (R)-2,3-Dihydroxy-3-methylbutanoate + NADP+ <=> 3-Hydroxy-3-methyl-2-oxobutanoic acid + NADPH + H+ (R04440, EC 1.1.1.86). Catalysed by ketol-acid reductoisomerase: ilvC.
* Alternative to steps 2-3: (S)-2-Acetolactate => (R)-2,3-Dihydroxy-3-methylbutanoate. (R)-2,3-Dihydroxy-3-methylbutanoate + NADP+ <=> (S)-2-Acetolactate + NADPH + H+ (R04439, EC 1.1.1.86). Catalysed by ketol-acid reductoisomerase: ilvC.
(4) (R)-2,3-Dihydroxy-3-methylbutanoate <=> 3-Methyl-2-oxobutanoic acid. (R)-2,3-Dihydroxy-3-methylbutanoate <=> 3-Methyl-2-oxobutanoic acid + H2O (R04441, EC 4.2.1.9). Catalysed by dihydroxy-acid dehydratase: ilvD (CV_1277).
(5) 3-Methyl-2-oxobutanoic acid <=> L-Valine. L-Valine + 2-Oxoglutarate <=> 3-Methyl-2-oxobutanoic acid + L-Glutamate (R01214, EC 2.6.1.42). Catalysed by branched-chain amino acid aminotransferase: ilvE (CV_2094).
(6) New starting compound: 2-Oxobutanoate <=> (S)-2-Aceto-2-hydroxybutanoate. Pyruvate + 2-Oxobutanoate <=> (S)-2-Aceto-2-hydroxybutanoate + CO2 (R08648, EC 2.2.1.6). Catalysed by acetolactate synthase I/II/III large subunit: ilvI, ilvB; acetolactate synthase I/III small subunit: ilvH.
(7) (S)-2-Aceto-2-hydroxybutanoate <=> (R)-3-Hydroxy-3-methyl-2-oxopentanoate (R05069, EC 1.1.1.86). Catalysed by ketol-acid reductoisomerase: ilvC.
(8) (R)-3-Hydroxy-3-methyl-2-oxopentanoate <=> (R)-2,3-Dihydroxy-3-methylpentanoate. (R)-2,3-Dihydroxy-3-methylpentanoate + NADP+ <=> (R)-3-Hydroxy-3-methyl-2-oxopentanoate + NADPH + H+ (R05068, EC 1.1.1.86). Catalysed by ketol-acid reductoisomerase: ilvC.
(9) (R)-2,3-Dihydroxy-3-methylpentanoate <=> (S)-3-Methyl-2-oxopentanoic acid. (R)-2,3-Dihydroxy-3-methylpentanoate <=> (S)-3-Methyl-2-oxopentanoic acid + H2O (R05070, EC 4.2.1.9). Catalysed by dihydroxy-acid dehydratase: ilvD.
(10) (S)-3-Methyl-2-oxopentanoic acid <=> L-Isoleucine. L-Isoleucine + 2-Oxoglutarate <=> (S)-3-Methyl-2-oxopentanoic acid + L-Glutamate (R02199, EC 2.6.1.42). Catalysed by branched-chain amino acid aminotransferase: ilvE.

[Histidine biosynthesis, PRPP => histidine (module M00026, complete in this genome)]
(1) 5-Phospho-alpha-D-ribose 1-diphosphate <=> 1-(5-Phospho-D-ribosyl)-ATP. 1-(5-Phospho-D-ribosyl)-ATP + Diphosphate <=> ATP + 5-Phospho-alpha-D-ribose 1-diphosphate (R01071, EC 2.4.2.17). Catalysed by ATP phosphoribosyltransferase: hisG (CV_0610); ATP phosphoribosyltransferase regulatory subunit: CV_3529.
(2) 1-(5-Phospho-D-ribosyl)-ATP <=> Phosphoribosyl-AMP. 1-(5-Phospho-D-ribosyl)-ATP + H2O <=> Phosphoribosyl-AMP + Diphosphate (R04035, EC 3.6.1.31). Catalysed by phosphoribosyl-ATP pyrophosphohydrolase: hisE (CV_0621).
(3) Phosphoribosyl-AMP <=> 5-(5-Phospho-D-ribosylaminoformimino)-1-(5-phosphoribosyl)-imidazole-4-carboxamide. Phosphoribosyl-AMP + H2O <=> 5-(5-Phospho-D-ribosylaminoformimino)-1-(5-phosphoribosyl)-imidazole-4-carboxamide (R04037, EC 3.5.4.19). Catalysed by phosphoribosyl-AMP cyclohydrolase: hisI (CV_0620).
(4) 5-(5-Phospho-D-ribosylaminoformimino)-1-(5-phosphoribosyl)-imidazole-4-carboxamide <=> N-(5'-Phospho-D-1'-ribulosylformimino)-5-amino-1-(5''-phospho-D-ribosyl)-4-imidazolecarboxamide (R04640, EC 5.3.1.16). Catalysed by phosphoribosylformimino-5-aminoimidazole carboxamide ribotide isomerase: hisA (CV_0617).
(5) N-(5'-Phospho-D-1'-ribulosylformimino)-5-amino-1-(5''-phospho-D-ribosyl)-4-imidazolecarboxamide <=> D-erythro-1-(Imidazol-4-yl)glycerol 3-phosphate. N-(5'-Phospho-D-1'-ribulosylformimino)-5-amino-1-(5''-phospho-D-ribosyl)-4-imidazolecarboxamide + L-Glutamine <=> D-erythro-1-(Imidazol-4-yl)glycerol 3-phosphate + 1-(5'-Phosphoribosyl)-5-amino-4-imidazolecarboxamide + L-Glutamate (R04558, EC 4.3.2.10). Catalysed by imidazole glycerol-phosphate synthase subunit HisF: hisF (CV_0618); imidazole glycerol-phosphate synthase subunit HisH: hisH (CV_0616).
(6) D-erythro-1-(Imidazol-4-yl)glycerol 3-phosphate <=> 3-(Imidazol-4-yl)-2-oxopropyl phosphate. D-erythro-1-(Imidazol-4-yl)glycerol 3-phosphate <=> 3-(Imidazol-4-yl)-2-oxopropyl phosphate + H2O (R03457, EC 4.2.1.19). Catalysed by imidazoleglycerol-phosphate dehydratase: hisB (CV_0614).
(7) 3-(Imidazol-4-yl)-2-oxopropyl phosphate <=> L-Histidinol phosphate. L-Histidinol phosphate + 2-Oxoglutarate <=> 3-(Imidazol-4-yl)-2-oxopropyl phosphate + L-Glutamate (R03243, EC 2.6.1.9). Catalysed by histidinol-phosphate aminotransferase: CV_0038, hisC (CV_0613).
(8) L-Histidinol phosphate <=> L-Histidinol. Reaction R03013. No gene is listed for this step.
(9) L-Histidinol <=> L-Histidinal. L-Histidinol + NAD+ <=> L-Histidinal + NADH + H+ (R03012, EC 1.1.1.23). Catalysed by histidinol dehydrogenase: hisD (CV_0611).
(10) L-Histidinal <=> L-Histidine. L-Histidinal + H2O + NAD+ <=> L-Histidine + NADH + H+ (R01163, EC 1.1.1.23). Catalysed by histidinol dehydrogenase: hisD.

[Siroheme biosynthesis, glutamyl-tRNA => siroheme (module M00846, complete in this genome)]
(1) L-Glutamyl-tRNA(Glu) <=> (S)-4-Amino-5-oxopentanoate. Reaction R04109 (hemA), as in step 2 of module M00121.
(2) (S)-4-Amino-5-oxopentanoate <=> 5-Aminolevulinate. Reaction R02272 (hemL, CV_2819), as in step 3 of module M00121.
(3) 5-Aminolevulinate <=> Porphobilinogen. Reaction R00036 (hemB), as in step 4 of module M00121.
(4) Porphobilinogen <=> Hydroxymethylbilane. Reaction R00084 (hemC), as in step 5 of module M00121.
(5) Hydroxymethylbilane <=> Uroporphyrinogen III. Reaction R03165 (hemD), as in step 6 of module M00121.
(6) Uroporphyrinogen III <=> Precorrin 2. 2 S-Adenosyl-L-methionine + Uroporphyrinogen III <=> 2 S-Adenosyl-L-homocysteine + Precorrin 2 (R03194, EC 2.1.1.107). Catalysed by uroporphyrin-III C-methyltransferase / precorrin-2 dehydrogenase / sirohydrochlorin ferrochelatase: cobA2 (CV_0813); uroporphyrin-III C-methyltransferase: cobA1 (CV_1569); uroporphyrin-III C-methyltransferase: hemX (CV_0051).
(7) Precorrin 2 <=> Sirohydrochlorin. Precorrin 2 + NAD+ <=> Sirohydrochlorin + NADH + H+ (R03947, EC 1.3.1.76). Catalysed by uroporphyrin-III C-methyltransferase / precorrin-2 dehydrogenase / sirohydrochlorin ferrochelatase: cobA2.
(8) Sirohydrochlorin <=> Siroheme. Siroheme + 2 H+ <=> Fe2+ + Sirohydrochlorin (R02864, EC 4.99.1.4). Catalysed by uroporphyrin-III C-methyltransferase / precorrin-2 dehydrogenase / sirohydrochlorin ferrochelatase: cobA2.

[Shikimate pathway, phosphoenolpyruvate + erythrose-4P => chorismate (module M00022, complete in this genome)]
(1) Phosphoenolpyruvate + D-Erythrose 4-phosphate <=> 2-Dehydro-3-deoxy-D-arabino-heptonate 7-phosphate. Phosphoenolpyruvate + D-Erythrose 4-phosphate + H2O <=> 2-Dehydro-3-deoxy-D-arabino-heptonate 7-phosphate + Orthophosphate (R01826, EC 2.5.1.54). Catalysed by 3-deoxy-7-phosphoheptulonate synthase: aroG (CV_0173), aroF (CV_1481); 3-deoxy-7-phosphoheptulonate synthase: CV_2358.
(2) 2-Dehydro-3-deoxy-D-arabino-heptonate 7-phosphate <=> 3-Dehydroquinate. 2-Dehydro-3-deoxy-D-arabino-heptonate 7-phosphate <=> 3-Dehydroquinate + Orthophosphate (R03083, EC 4.2.3.4). Catalysed by 3-dehydroquinate synthase: aroB (CV_0827), CV_2833.
(3) 3-Dehydroquinate <=> 3-Dehydroshikimate. 3-Dehydroquinate <=> 3-Dehydroshikimate + H2O (R03084, EC 4.2.1.10). Catalysed by 3-dehydroquinate dehydratase II: aroQ (CV_0987).
(4) 3-Dehydroshikimate <=> Shikimate. Shikimate + NADP+ <=> 3-Dehydroshikimate + NADPH + H+ (R02413, EC 1.1.1.25). Catalysed by shikimate dehydrogenase: aroE (CV_3587).
(5) Shikimate <=> Shikimate 3-phosphate. ATP + Shikimate <=> ADP + Shikimate 3-phosphate (R02412, EC 2.7.1.71). Catalysed by shikimate kinase: aroK (CV_0828).
(6) Shikimate 3-phosphate <=> 5-O-(1-Carboxyvinyl)-3-phosphoshikimate. Phosphoenolpyruvate + Shikimate 3-phosphate <=> Orthophosphate + 5-O-(1-Carboxyvinyl)-3-phosphoshikimate (R03460, EC 2.5.1.19). Catalysed by 3-phosphoshikimate 1-carboxyvinyltransferase: aroA (CV_3048).
(7) 5-O-(1-Carboxyvinyl)-3-phosphoshikimate <=> Chorismate. 5-O-(1-Carboxyvinyl)-3-phosphoshikimate <=> Chorismate + Orthophosphate (R01714, EC 4.2.3.5). Catalysed by chorismate synthase: aroC (CV_1187).

[Tryptophan biosynthesis, chorismate => tryptophan (module M00023, complete in this genome)]
(1) Chorismate <=> Anthranilate. Chorismate + Ammonia <=> Anthranilate + Pyruvate + H2O (R00985, EC 4.1.3.27). Catalysed by anthranilate synthase component I: trpE (CV_2179); anthranilate synthase component II: pabA (CV_2175); anthranilate synthase: CV_0568. Alternatively: Chorismate + L-Glutamine <=> Anthranilate + Pyruvate + L-Glutamate (R00986, EC 4.1.3.27). Catalysed by anthranilate synthase component I: trpE; anthranilate synthase component II: pabA; anthranilate synthase: CV_0568.
(2) Anthranilate <=> N-(5-Phospho-D-ribosyl)anthranilate. N-(5-Phospho-D-ribosyl)anthranilate + Diphosphate <=> Anthranilate + 5-Phospho-alpha-D-ribose 1-diphosphate (R01073, EC 2.4.2.18). Catalysed by anthranilate phosphoribosyltransferase: trpD (CV_2173).
(3) N-(5-Phospho-D-ribosyl)anthranilate <=> 1-(2-Carboxyphenylamino)-1-deoxy-D-ribulose 5-phosphate (R03509, EC 5.3.1.24). Catalysed by phosphoribosylanthranilate isomerase: trpF (CV_2763).
(4) 1-(2-Carboxyphenylamino)-1-deoxy-D-ribulose 5-phosphate <=> Indoleglycerol phosphate. 1-(2-Carboxyphenylamino)-1-deoxy-D-ribulose 5-phosphate <=> Indoleglycerol phosphate + CO2 + H2O (R03508, EC 4.1.1.48). Catalysed by indole-3-glycerol phosphate synthase: trpC (CV_2712).
(5) Indoleglycerol phosphate <=> L-Tryptophan. L-Serine + Indoleglycerol phosphate <=> L-Tryptophan + D-Glyceraldehyde 3-phosphate + H2O (R02722, EC 4.2.1.20). Catalysed by tryptophan synthase alpha chain: trpA (CV_2761); tryptophan synthase beta chain: trpB (CV_2762).

[Glyoxylate cycle (module M00012, complete in this genome)]
(1) Acetyl-CoA + Oxaloacetate <=> Citrate. Citrate + CoA <=> Acetyl-CoA + H2O + Oxaloacetate (R00351, EC 2.3.3.1, 2.3.3.5). Catalysed by citrate synthase: gtlA (CV_1070); 2-methylcitrate synthase: prpC (CV_2056).
(2) Citrate <=> cis-Aconitate. Citrate <=> cis-Aconitate + H2O (R01325, EC 4.2.1.3). Catalysed by aconitate hydratase: acnA1 (CV_1121); aconitate hydratase 2 / 2-methylisocitrate dehydratase: acnB (CV_2470).
(3) cis-Aconitate <=> Isocitrate. Isocitrate <=> cis-Aconitate + H2O (R01900, EC 4.2.1.3). Catalysed by aconitate hydratase: acnA1; aconitate hydratase 2 / 2-methylisocitrate dehydratase: acnB.
(4) Isocitrate <=> Glyoxylate. Isocitrate <=> Succinate + Glyoxylate (R00479, EC 4.1.3.1). Catalysed by isocitrate/methylisocitrate lyase: aceA (CV_1641).
(5) Acetyl-CoA + Glyoxylate <=> (S)-Malate. (S)-Malate + CoA <=> Acetyl-CoA + H2O + Glyoxylate (R00472, EC 2.3.3.9). Catalysed by malate synthase: aceB (CV_3304).
(6) (S)-Malate <=> Oxaloacetate. (S)-Malate + NAD+ <=> Oxaloacetate + NADH + H+ (R00342, EC 1.1.1.37). Catalysed by malate dehydrogenase: mdh (CV_1062).

[Threonine biosynthesis, aspartate => homoserine => threonine (module M00018, complete in this genome)]
(1) L-Aspartate <=> 4-Phospho-L-aspartate. ATP + L-Aspartate <=> ADP + 4-Phospho-L-aspartate (R00480, EC 2.7.2.4). Catalysed by aspartate kinase: lysC (CV_1018).
(2) 4-Phospho-L-aspartate <=> L-Aspartate 4-semialdehyde. L-Aspartate 4-semialdehyde + Orthophosphate + NADP+ <=> 4-Phospho-L-aspartate + NADPH + H+ (R02291, EC 1.2.1.11). Catalysed by aspartate-semialdehyde dehydrogenase: usg (CV_2767), asd (CV_2768).
(3) L-Aspartate 4-semialdehyde <=> L-Homoserine. L-Homoserine + NAD+ <=> L-Aspartate 4-semialdehyde + NADH + H+ (R01773, EC 1.1.1.3). Catalysed by homoserine dehydrogenase: metL (CV_0996). Alternatively: L-Homoserine + NADP+ <=> L-Aspartate 4-semialdehyde + NADPH + H+ (R01775, EC 1.1.1.3). Catalysed by homoserine dehydrogenase: metL.
(4) L-Homoserine <=> O-Phospho-L-homoserine. ATP + L-Homoserine <=> ADP + O-Phospho-L-homoserine (R01771, EC 2.7.1.39). Catalysed by homoserine kinase type II: thrB (CV_0776).
(5) O-Phospho-L-homoserine <=> L-Threonine. O-Phospho-L-homoserine + H2O <=> L-Threonine + Orthophosphate (R01466, EC 4.2.3.1). Catalysed by threonine synthase: thrC (CV_0997).

[Leucine biosynthesis, 2-oxoisovalerate => 2-oxoisocaproate (module M00432, complete in this genome)]
(1) 3-Methyl-2-oxobutanoic acid + Acetyl-CoA <=> alpha-Isopropylmalate. alpha-Isopropylmalate + CoA <=> Acetyl-CoA + 3-Methyl-2-oxobutanoic acid + H2O (R01213, EC 2.3.3.13). Catalysed by 2-isopropylmalate synthase: leuA (CV_0595).
(2) alpha-Isopropylmalate <=> (2R,3S)-3-Isopropylmalate. alpha-Isopropylmalate <=> 2-Isopropylmaleate + H2O (R03968, EC 4.2.1.33). Catalysed by 3-isopropylmalate/(R)-2-methylmalate dehydratase large subunit: leuC2 (CV_2169), leuC1 (CV_2784); 3-isopropylmalate/(R)-2-methylmalate dehydratase small subunit: leuD1 (CV_2168), leuD2 (CV_2782). Then: (2R,3S)-3-Isopropylmalate <=> 2-Isopropylmaleate + H2O (R04001, EC 4.2.1.33). Catalysed by 3-isopropylmalate/(R)-2-methylmalate dehydratase large subunit: leuC2, leuC1; 3-isopropylmalate/(R)-2-methylmalate dehydratase small subunit: leuD1, leuD2.
(3) (2R,3S)-3-Isopropylmalate => 4-Methyl-2-oxopentanoate. (2R,3S)-3-Isopropylmalate + NAD+ <=> (2S)-2-Isopropyl-3-oxosuccinate + NADH + H+ (R04426, EC 1.1.1.85). Catalysed by 3-isopropylmalate dehydrogenase: leuB (CV_2778). Then: 4-Methyl-2-oxopentanoate + CO2 <=> (2S)-2-Isopropyl-3-oxosuccinate (R01652). Non-enzymatic.

[dTDP-L-Rha biosynthesis, Glc-1P => dTDP-L-Rha (module M00793, complete in this genome)]
(1) D-Glucose 1-phosphate <=> dTDP-glucose. dTTP + D-Glucose 1-phosphate <=> Diphosphate + dTDP-glucose (R02328, EC 2.7.7.24). Catalysed by glucose-1-phosphate thymidylyltransferase: rfbA (CV_4012).
(2) dTDP-glucose <=> dTDP-4-oxo-6-deoxy-D-glucose. dTDP-glucose <=> dTDP-4-oxo-6-deoxy-D-glucose + H2O (R06513, EC 4.2.1.46). Catalysed by dTDP-glucose 4,6-dehydratase: rmlB (CV_4010).
(3) dTDP-4-oxo-6-deoxy-D-glucose <=> dTDP-4-dehydro-beta-L-rhamnose (R06514, EC 5.1.3.13). Catalysed by dTDP-4-dehydrorhamnose 3,5-epimerase: rfbC (CV_4013).
(4) dTDP-4-dehydro-beta-L-rhamnose <=> dTDP-L-rhamnose. dTDP-L-rhamnose + NADP+ <=> dTDP-4-dehydro-beta-L-rhamnose + NADPH + H+ (R02777, EC 1.1.1.133). Catalysed by dTDP-4-dehydrorhamnose reductase: rfbD (CV_4011).

[Violacein biosynthesis, tryptophan => violacein (module M00808, complete in this genome)]
(1) L-Tryptophan <=> IPA imine. L-Tryptophan + Oxygen <=> IPA imine + Hydrogen peroxide (R11119, EC 1.4.3.-). Catalysed by tryptophan oxidase VioA: vioA (CV_3274).
(2) IPA imine <=> Protodeoxyviolaceinic acid. 2 IPA imine <=> Protodeoxyviolaceinic acid (R11131). Catalysed by violacein biosynthesis protein VioB: vioB (CV_3273); violacein biosynthesis protein VioE: CV_3270.
(3) Protodeoxyviolaceinic acid <=> Protoviolaceinic acid. Protodeoxyviolaceinic acid + NADPH + Oxygen + H+ <=> Protoviolaceinic acid + NADP+ + H2O (R11134, EC 1.14.13.217). Catalysed by protodeoxyviolaceinate monooxygenase: vioD (CV_3271).
(4) Protoviolaceinic acid <=> Violaceinic acid. Protoviolaceinic acid + Oxygen + NADPH + H+ <=> Violaceinic acid + NADP+ + H2O (R11135, EC 1.14.13.224). Catalysed by violacein synthase: vioC (CV_3272).
(5) Violaceinic acid => Violacein. Violaceinic acid + Oxygen <=> Violacein + CO2 + H2O (R11136). Non-enzymatic.

[Phenylalanine biosynthesis, chorismate => phenylpyruvate => phenylalanine (module M00024, complete in this genome)]
(1) Chorismate <=> Prephenate (R01715, EC 5.4.99.5). Catalysed by chorismate mutase / prephenate dehydratase: pheA (CV_2355).
(2) Prephenate <=> Phenylpyruvate. Prephenate <=> Phenylpyruvate + H2O + CO2 (R01373, EC 4.2.1.51, 4.2.1.91). Catalysed by cyclohexadienyl dehydratase: CV_0224; chorismate mutase / prephenate dehydratase: pheA.
(3) Phenylpyruvate <=> L-Phenylalanine. L-Phenylalanine + 2-Oxoglutarate <=> Phenylpyruvate + L-Glutamate (R00694, EC 2.6.1.57, 2.6.1.9). Catalysed by histidinol-phosphate aminotransferase: CV_0038, hisC; aromatic-amino-acid transaminase: tyrB2 (CV_0331), tyrB1 (CV_2382).

[Cysteine biosynthesis, serine => cysteine (module M00021, complete in this genome)]
(1) L-Serine <=> O-Acetyl-L-serine. L-Serine + Acetyl-CoA <=> O-Acetyl-L-serine + CoA (R00586, EC 2.3.1.30). Catalysed by serine O-acetyltransferase: cysE (CV_0044).
(2) O-Acetyl-L-serine + Hydrogen sulfide <=> L-Cysteine. O-Acetyl-L-serine + Hydrogen sulfide <=> L-Cysteine + Acetate (R00897, EC 2.5.1.47). Catalysed by cysteine synthase: cysK (CV_3561), CV_3597.

[Riboflavin biosynthesis, plants and bacteria, GTP => riboflavin/FMN/FAD (module M00125, partly present)]
(1) GTP <=> 2,5-Diamino-6-(5-phospho-D-ribosylamino)pyrimidin-4(3H)-one. GTP + 4 H2O <=> Formate + 2,5-Diamino-6-(5-phospho-D-ribosylamino)pyrimidin-4(3H)-one + 2 Orthophosphate (R00425, EC 3.5.4.25). Catalysed by GTP cyclohydrolase II: ribA (CV_2005); 3,4-dihydroxy 2-butanone 4-phosphate synthase / GTP cyclohydrolase II: ribAB (CV_2389).
(2) 2,5-Diamino-6-(5-phospho-D-ribosylamino)pyrimidin-4(3H)-one <=> 5-Amino-6-(5'-phosphoribosylamino)uracil. 2,5-Diamino-6-(5-phospho-D-ribosylamino)pyrimidin-4(3H)-one + H2O <=> 5-Amino-6-(5'-phosphoribosylamino)uracil + Ammonia (R03459, EC 3.5.4.26). Catalysed by diaminohydroxyphosphoribosylaminopyrimidine deaminase / 5-amino-6-(5-phosphoribosylamino)uracil reductase: ribD (CV_1290).
(3) 5-Amino-6-(5'-phosphoribosylamino)uracil <=> 5-Amino-6-(5'-phospho-D-ribitylamino)uracil. 5-Amino-6-(5'-phospho-D-ribitylamino)uracil + NADP+ <=> 5-Amino-6-(5'-phosphoribosylamino)uracil + NADPH + H+ (R03458, EC 1.1.1.193). Catalysed by diaminohydroxyphosphoribosylaminopyrimidine deaminase / 5-amino-6-(5-phosphoribosylamino)uracil reductase: ribD.
(4) 5-Amino-6-(5'-phospho-D-ribitylamino)uracil <=> 5-Amino-6-(1-D-ribitylamino)uracil. Reaction R07280. No gene is listed for this step.
(5) New starting compound: D-Ribulose 5-phosphate <=> L-3,4-Dihydroxybutan-2-one 4-phosphate. D-Ribulose 5-phosphate <=> L-3,4-Dihydroxybutan-2-one 4-phosphate + Formate (R07281, EC 4.1.99.12). Catalysed by 3,4-dihydroxy 2-butanone 4-phosphate synthase: ribB (CV_4216); 3,4-dihydroxy 2-butanone 4-phosphate synthase / GTP cyclohydrolase II: ribAB.
(6) 5-Amino-6-(1-D-ribitylamino)uracil + L-3,4-Dihydroxybutan-2-one 4-phosphate <=> 6,7-Dimethyl-8-(D-ribityl)lumazine. 5-Amino-6-(1-D-ribitylamino)uracil + L-3,4-Dihydroxybutan-2-one 4-phosphate <=> 6,7-Dimethyl-8-(D-ribityl)lumazine + 2 H2O + Orthophosphate (R04457, EC 2.5.1.78). Catalysed by 6,7-dimethyl-8-ribityllumazine synthase: ribH (CV_2390).
(7) 6,7-Dimethyl-8-(D-ribityl)lumazine <=> Riboflavin. 2 6,7-Dimethyl-8-(D-ribityl)lumazine <=> Riboflavin + 5-Amino-6-(1-D-ribitylamino)uracil (R00066, EC 2.5.1.9). Catalysed by riboflavin synthase: ribE (CV_2387), CV_4217.
(8) Riboflavin <=> FMN. ATP + Riboflavin <=> ADP + FMN (R00549, EC 2.7.1.26). Catalysed by riboflavin kinase / FMN adenylyltransferase: ribF (CV_3570).
(9) FMN <=> FAD. ATP + FMN <=> Diphosphate + FAD (R00161, EC 2.7.7.2). Catalysed by riboflavin kinase / FMN adenylyltransferase: ribF.

[Ubiquinone biosynthesis, prokaryotes, chorismate (+ polyprenyl-PP) => ubiquinol (module M00117, partly present)]
(1) Chorismate <=> 4-Hydroxybenzoate. Reaction R01302. No gene is listed for this step.
(2) 4-Hydroxybenzoate + all-trans-Polyprenyl diphosphate <=> 4-Hydroxy-3-polyprenylbenzoate. all-trans-Polyprenyl diphosphate + 4-Hydroxybenzoate <=> 4-Hydroxy-3-polyprenylbenzoate + Diphosphate (R05000, EC 2.5.1.39). Catalysed by 4-hydroxybenzoate polyprenyltransferase: ubiA (CV_3608).
(3) 4-Hydroxy-3-polyprenylbenzoate <=> 2-Polyprenylphenol. 2-Polyprenylphenol + CO2 <=> 4-Hydroxy-3-polyprenylbenzoate (R04985, EC 4.1.1.98). Catalysed by 4-hydroxy-3-polyprenylbenzoate decarboxylase: CV_4104; flavin prenyltransferase: ubiX (CV_3337).
(4) 2-Polyprenylphenol <=> 2-Polyprenyl-6-hydroxyphenol. 2-Polyprenylphenol + NADPH + H+ + Oxygen <=> 2-Polyprenyl-6-hydroxyphenol + NADP+ + H2O (R08768, EC 1.14.13.240). Catalysed by 2-polyprenylphenol 6-hydroxylase: visC (CV_3120).
(5) 2-Polyprenyl-6-hydroxyphenol <=> 2-Polyprenyl-6-methoxyphenol. 2-Polyprenyl-6-hydroxyphenol + S-Adenosyl-L-methionine <=> 2-Polyprenyl-6-methoxyphenol + S-Adenosyl-L-homocysteine (R08769, EC 2.1.1.222). Catalysed by 2-polyprenyl-6-hydroxyphenyl methylase / 3-demethylubiquinone-9 3-methyltransferase: ubiG (CV_1031).
(6) 2-Polyprenyl-6-methoxyphenol <=> 2-Methoxy-6-all-trans-polyprenyl-1,4-benzoquinol. 2-Polyprenyl-6-methoxyphenol + Oxygen <=> 2-Methoxy-6-all-trans-polyprenyl-1,4-benzoquinol + H2O (R12658, EC 1.14.13.-). Catalysed by 2-octaprenyl-6-methoxyphenol hydroxylase: ubiH (CV_3121).
(7) 2-Methoxy-6-all-trans-polyprenyl-1,4-benzoquinol <=> 5-Methoxy-2-methyl-3-(all-trans-polyprenyl)benzene-1,4-diol. S-Adenosyl-L-methionine + 2-Methoxy-6-all-trans-polyprenyl-1,4-benzoquinol <=> S-Adenosyl-L-homocysteine + 5-Methoxy-2-methyl-3-(all-trans-polyprenyl)benzene-1,4-diol (R09737, EC 2.1.1.201). Catalysed by demethylmenaquinone methyltransferase / 2-methoxy-6-polyprenyl-1,4-benzoquinol methylase: ubiE (CV_0989).
(8) 5-Methoxy-2-methyl-3-(all-trans-polyprenyl)benzene-1,4-diol <=> 3-Demethylubiquinol. 5-Methoxy-2-methyl-3-(all-trans-polyprenyl)benzene-1,4-diol + Reduced acceptor + Oxygen <=> 3-Demethylubiquinol + Acceptor + H2O (R12067, EC 1.14.99.60). Catalysed by 3-demethoxyubiquinol 3-hydroxylase: ubiF (CV_1132); 3-demethoxyubiquinol 3-hydroxylase: CV_3371.
(9) 3-Demethylubiquinol <=> Ubiquinol. S-Adenosyl-L-methionine + 3-Demethylubiquinol <=> S-Adenosyl-L-homocysteine + Ubiquinol (R12657, EC 2.1.1.64). Catalysed by 2-polyprenyl-6-hydroxyphenyl methylase / 3-demethylubiquinone-9 3-methyltransferase: ubiG.

[C5 isoprenoid biosynthesis, non-mevalonate pathway (module M00096, partly present)]
(1) D-Glyceraldehyde 3-phosphate + Pyruvate <=> 1-Deoxy-D-xylulose 5-phosphate. Pyruvate + D-Glyceraldehyde 3-phosphate <=> 1-Deoxy-D-xylulose 5-phosphate + CO2 (R05636, EC 2.2.1.7). Catalysed by 1-deoxy-D-xylulose-5-phosphate synthase: dxs (CV_2692).
(2) 1-Deoxy-D-xylulose 5-phosphate <=> 2-C-Methyl-D-erythritol 4-phosphate. 2-C-Methyl-D-erythritol 4-phosphate + NADP+ <=> 1-Deoxy-D-xylulose 5-phosphate + NADPH + H+ (R05688, EC 1.1.1.267). Catalysed by 1-deoxy-D-xylulose-5-phosphate reductoisomerase: dxr (CV_2202).
(3) 2-C-Methyl-D-erythritol 4-phosphate <=> 4-(Cytidine 5'-diphospho)-2-C-methyl-D-erythritol. 2-C-Methyl-D-erythritol 4-phosphate + CTP <=> 4-(Cytidine 5'-diphospho)-2-C-methyl-D-erythritol + Diphosphate (R05633, EC 2.7.7.60). Catalysed by 2-C-methyl-D-erythritol 4-phosphate cytidylyltransferase: ispD (CV_1258).
(4) 4-(Cytidine 5'-diphospho)-2-C-methyl-D-erythritol <=> 2-Phospho-4-(cytidine 5'-diphospho)-2-C-methyl-D-erythritol. 4-(Cytidine 5'-diphospho)-2-C-methyl-D-erythritol + ATP <=> 2-Phospho-4-(cytidine 5'-diphospho)-2-C-methyl-D-erythritol + ADP (R05634, EC 2.7.1.148). Catalysed by 4-diphosphocytidyl-2-C-methyl-D-erythritol kinase: ispE (CV_4059).
(5) 2-Phospho-4-(cytidine 5'-diphospho)-2-C-methyl-D-erythritol <=> 2-C-Methyl-D-erythritol 2,4-cyclodiphosphate. 2-Phospho-4-(cytidine 5'-diphospho)-2-C-methyl-D-erythritol <=> 2-C-Methyl-D-erythritol 2,4-cyclodiphosphate + CMP (R05637, EC 4.6.1.12). Catalysed by 2-C-methyl-D-erythritol 2,4-cyclodiphosphate synthase: ispF (CV_1259).
(6) 2-C-Methyl-D-erythritol 2,4-cyclodiphosphate <=> 1-Hydroxy-2-methyl-2-butenyl 4-diphosphate. 2-C-Methyl-D-erythritol 2,4-cyclodiphosphate + 2 Reduced ferredoxin <=> 1-Hydroxy-2-methyl-2-butenyl 4-diphosphate + H2O + 2 Oxidized ferredoxin (R08689, EC 1.17.7.1). Catalysed by (E)-4-hydroxy-3-methylbut-2-enyl-diphosphate synthase: CV_3538. Alternatively: 1-Hydroxy-2-methyl-2-butenyl 4-diphosphate + H2O + Oxidized flavodoxin <=> 2-C-Methyl-D-erythritol 2,4-cyclodiphosphate + Reduced flavodoxin (R10859, EC 1.17.7.3). Catalysed by (E)-4-hydroxy-3-methylbut-2-enyl-diphosphate synthase: CV_3538.
